Model Exported from COBRA Toolbox (emilpaulitz/PCM): glycerolipid metabolism
Organism: an organism or community that the file does not name
5 reactions and 2 genes.

1. ATP:glycerol 3-phosphotransferase
   Adenosine 5-triphosphate + Glycerol -> Adenosine 5-diphosphate + H+, proton + sn-Glycerol 3-phosphate  (chloroplast)
   Note: Evidence and GPR from Uniprot or BRENDA

2. ATP:glycerol 3-phosphotransferase (reversible)
   Adenosine 5-diphosphate + H+, proton + sn-Glycerol 3-phosphate -> Adenosine 5-triphosphate + Glycerol  (chloroplast)
   Note: Evidence and GPR from Uniprot or BRENDA

3. acyl-CoA:sn-glycerol-3-phosphate 1-O-acyltransferase (reversible)
   2 H+, proton + 1-Acyl-sn-glycerol 3-phosphate + CoA -> Acyl-CoA + sn-Glycerol 3-phosphate  (chloroplast)
   Genes: ATCol_0_1G38200

4. acyl-CoA:sn-glycerol-3-phosphate 1-O-acyltransferase
   Acyl-CoA + sn-Glycerol 3-phosphate -> 2 H+, proton + 1-Acyl-sn-glycerol 3-phosphate + CoA  (chloroplast)
   Genes: ATCol_0_1G38200

5. UDP-sulfoquinovose synthase, EC 3.13.1.1
   UDP-Glucose + H+, proton + Sulfite -> H2O, water + UDP-6-sulfoquinovose  (chloroplast)
   Genes: ATCol_0_4G44080
   KEGG R05775

Genes: ATCol_0_1G38200, ATCol_0_4G44080